One subsystem of KBase model GCF_001584185.1, a genome-scale metabolic model of Collimonas pratensis: 7 reactions and 5 genes.
The model file names no subsystems; reactions are grouped by the subsystem or pathway that their identifiers have in BiGG, VMH, KEGG or MetaCyc, so a group may be only a fragment of its pathway.

1. Undecaprenyl-diphosphate phosphohydrolase, EC 3.6.1.27
   H2O + Bactoprenyl diphosphate → Phosphate + 2 H+ + Undecaprenylphosphate  (cytosol)
   Genes: CPter91_RS04600 and CPter91_RS04595

2. UDPMurAc(oyl-L-Ala-D-gamma-Glu-L-Lys-D-Ala-D-Ala):undecaprenyl-phosphate phospho-N-acetylmuramoyl-pentapeptide-transferase, EC 2.7.8.13
   Undecaprenylphosphate + UDPMurAc(oyl-L-Ala-D-gamma-Glu-L-Lys-D-Ala-D-Ala) ⇌ UMP + MurAc(oyl-L-Ala-D-gamma-Glu-L-Lys-D-Ala-D-Ala)-diphospho- undecaprenol  (cytosol)
   Genes: CPter91_RS22545

3. UDP-N-acetylmuramoyl-L-alanyl-gamma-D-glutamyl-meso-2,6-diaminopimeloyl-D-alanyl-D-alanine:undecaprenyl-phosphate phospho-N-acetylmuramoyl-pentapeptide-transferase, EC 2.7.8.13
   Undecaprenylphosphate + UDP-N-acetylmuramoyl-L-alanyl-D-glutamyl-6-carboxy-L-lysyl-D-alanyl- D-alanine ⇌ UMP + Undecaprenyl-diphospho-N-acetylmuramoyl-L-alanyl-D-glutamyl-meso-2-6-diaminopimeloyl-D-alanyl-D-alanine  (cytosol)
   Genes: CPter91_RS22545

4. UDP-N-acetyl-D-glucosamine:undecaprenyl-diphospho-N-acetylmuramoyl-L-alanyl-gamma-D-glutamyl-meso-2,6-diaminopimeloyl-D-alanyl-D-alanine 4-beta-N-acetylglucosaminlytransferase, EC 2.4.1.227
   UDP-N-acetylglucosamine + Undecaprenyl-diphospho-N-acetylmuramoyl-L-alanyl-D-glutamyl-meso-2-6-diaminopimeloyl-D-alanyl-D-alanine ⇌ UDP + Undecaprenyl-diphospho-N-acetylmuramoyl--N-acetylglucosamine-L-ala-D-glu-meso-2-6-diaminopimeloyl-D-ala-D-ala  (cytosol)
   Genes: CPter91_RS22530

5. Undecaprenyl-diphospho-N-acetylmuramoyl-(N-acetylglucosamine)-, EC 6.3.1.2
   ATP + NH3 + Undecaprenyl-diphospho-N-acetylmuramoyl--N-acetylglucosamine-L-ala-D-glu-meso-2-6-diaminopimeloyl-D-ala-D-ala → ADP + Phosphate + H+ + Undecaprenyl-diphospho-N-acetylmuramoyl-(N-acetylglucosamine)-L-alanyl-D-glutaminyl-meso-2,6-diaminopimeloyl-D-alanyl-D-alanine  (cytosol)
   Genes: CPter91_RS20115

6. UDP-N-acetyl-D-glucosamine:N-acetyl-alpha-D-muramyl(oyl-L-Ala-gamma-D-Glu-L-Lys-D-Ala-D-Ala)-diphosphoundecaprenol 4-beta-N-acetylglucosaminlytransferase, EC 2.4.1.227
   UDP-N-acetylglucosamine + MurAc(oyl-L-Ala-D-gamma-Glu-L-Lys-D-Ala-D-Ala)-diphospho- undecaprenol ⇌ UDP + Undecaprenyl-diphospho-N-acetylmuramoyl-(N-acetylglucosamine)-L-alanyl-gamma-D-glutamyl-L-lysyl-D-alanyl-D-alanine  (cytosol)
   Genes: CPter91_RS22530

7. Undecaprenyl-diphospho-N-acetylmuramoyl-(N-acetylglucosamine)-L-alanyl-gamma-D-glutamyl-L-lysyl-D-alanyl-D-alanine:ammonia ligase (ADP-forming), EC 6.3.5.-
   ATP + NH3 + Undecaprenyl-diphospho-N-acetylmuramoyl-(N-acetylglucosamine)-L-alanyl-gamma-D-glutamyl-L-lysyl-D-alanyl-D-alanine → ADP + Phosphate + H+ + Undecaprenyl-diphospho-N-acetylmuramoyl-(N-acetylglucosamine)-L-alanyl-D-isoglutaminyl-L-lysyl-D-alanyl-D-alanine  (cytosol)
   Genes: CPter91_RS20115

Genes: CPter91_RS22530, CPter91_RS22545, CPter91_RS20115, CPter91_RS04600, CPter91_RS04595

Subsystem: Peptidoglycan biosynthesis